Carotenoid metabolism in an organism or community that the file does not name
Subsystem of Model Exported from COBRA Toolbox (emilpaulitz/PCM), a genome-scale metabolic model of an organism or community that the file does not name. It holds 88 reactions and 12 genes.

- 2 Geranylgeranyl_diphosphate => Diphosphate, Pyrophosphate + Prephytoene diphosphate in the chloroplast. geranylgeranyl-diphosphate:geranylgeranyl-diphosphate geranylgeranyltransferase (prephytoene-diphosphate-forming); 2.5.2.32 (EC 2.5.1.32, 2.5.1.148), encoded by ATws_4_5G24800.
- Diphosphate, Pyrophosphate + Prephytoene diphosphate => 2 Geranylgeranyl_diphosphate in the chloroplast. geranylgeranyl-diphosphate:geranylgeranyl-diphosphate geranylgeranyltransferase (prephytoene-diphosphate-forming); 2.5.2.32 (reversible) (EC 2.5.1.32, 2.5.1.148), encoded by ATws_4_5G24800.
- Diphosphate, Pyrophosphate + 15-cis-Phytoene => Prephytoene diphosphate in the chloroplast. prephytoene diphosphate:geranylgeranyl-diphosphate geranylgeranyltransferase; 2.5.2.32 (reversible), encoded by ATws_4_5G24800.
- Prephytoene diphosphate => Diphosphate, Pyrophosphate + 15-cis-Phytoene in the chloroplast. prephytoene diphosphate:geranylgeranyl-diphosphate geranylgeranyltransferase; 2.5.2.32, encoded by ATws_4_5G24800.
- Diphosphate, Pyrophosphate + all-trans-Phytoene => Prephytoene diphosphate in the chloroplast. prephytoene diphosphate:geranylgeranyl-diphosphate geranylgeranyltransferase; 2.5.2.32 (reversible) (EC 2.5.1.32), encoded by ATws_4_5G24800.
- Prephytoene diphosphate => Diphosphate, Pyrophosphate + all-trans-Phytoene in the chloroplast. prephytoene diphosphate:geranylgeranyl-diphosphate geranylgeranyltransferase; 2.5.2.32 (EC 2.5.1.32), encoded by ATws_4_5G24800.
- all-trans-Phytoene + NAD+ => NADH + H+, proton + all-trans-Phytofluene in the chloroplast. 15-cis-phytoene:plastoquinone oxidoreductase (EC 1.3.5.5), encoded by ATws_4_4G20830.
- NADH + H+, proton + all-trans-Phytofluene => all-trans-Phytoene + NAD+ in the chloroplast. 15-cis-phytoene:plastoquinone oxidoreductase (reversible) (EC 1.3.5.5), encoded by ATws_4_4G20830.
- NADH + H+, proton + all-trans-zeta-Carotene => all-trans-Phytofluene + NAD+ in the chloroplast. 15-cis-phytoene:acceptor oxidoreductase (reversible) (EC 1.3.5.5, 1.3.99.30), encoded by ATws_4_4G20830.
- all-trans-Phytofluene + NAD+ => NADH + H+, proton + all-trans-zeta-Carotene in the chloroplast. 15-cis-phytoene:acceptor oxidoreductase (EC 1.3.5.5, 1.3.99.30), encoded by ATws_4_4G20830.
- NADH + O2, oxygen + H+, proton + all-trans-zeta-Carotene => 2 H2O, water + all-trans-Neurosporene + NAD+ in the chloroplast. zeta-Carotene, hydrogen-donor:oxygen oxidoreductase (EC 1.3.5.6, 1.3.99.30), no gene assigned.
- 2 H2O, water + all-trans-Neurosporene + NAD+ => NADH + O2, oxygen + H+, proton + all-trans-zeta-Carotene in the chloroplast. zeta-Carotene, hydrogen-donor:oxygen oxidoreductase (reversible) (EC 1.3.5.6, 1.3.99.30), no gene assigned.
- NADH + O2, oxygen + H+, proton + all-trans-Neurosporene => 2 H2O, water + Lycopene + NAD+ in the chloroplast. Neurosporene, hydrogen-donor:oxygen oxidoreductase (EC 1.3.5.6, 1.3.99.30), no gene assigned.
- 2 H2O, water + Lycopene + NAD+ => NADH + O2, oxygen + H+, proton + all-trans-Neurosporene in the chloroplast. Neurosporene, hydrogen-donor:oxygen oxidoreductase (reversible) (EC 1.3.5.6, 1.3.99.30), no gene assigned.
- O2, oxygen + 2 H+, proton + 2 Reduced ferredoxin + Zeaxanthin => H2O, water + 2 Oxidized ferredoxin + Antheraxanthin in the chloroplast. zeaxanthin,NADH:oxygen oxidoreductase (EC 1.14.15.21), encoded by ATws_4_5G65460.
- H2O, water + 2 Oxidized ferredoxin + Zeinoxanthin => O2, oxygen + 2 H+, proton + 2 Reduced ferredoxin + alpha-Carotene in the chloroplast. alpha-carotene,reduced ferredoxin [iron-sulfur] cluster:oxygen 3-oxidoreductase (reversible) (EC 1.14.15.24), encoded by ATws_4_4G32880.
- O2, oxygen + 2 H+, proton + 2 Reduced ferredoxin + Antheraxanthin => H2O, water + 2 Oxidized ferredoxin + Violaxanthin in the chloroplast. zeaxanthin,NADH:oxygen oxidoreductase (EC 1.14.15.21), encoded by ATws_4_5G65460.
- H2O, water + 2 Oxidized ferredoxin + Zeinoxanthin => O2, oxygen + 2 H+, proton + 2 Reduced ferredoxin + alpha-Carotene in the chloroplast. alpha-carotene,reduced ferredoxin [iron-sulfur] cluster:oxygen 3-oxidoreductase (reversible) (EC 1.14.15.24), encoded by ATws_4_5G51150.
- O2, oxygen + 9-cis-Violaxanthin => Xanthoxin + C25-Epoxy-apo-aldehyde in the chloroplast. 9-cis-Violaxanthin:9-cis-epoxycarotenoid dioxygenase, encoded by ATws_4_1G70890.
- Xanthoxin + C25-Epoxy-apo-aldehyde => O2, oxygen + 9-cis-Violaxanthin in the chloroplast. 9-cis-Violaxanthin:9-cis-epoxycarotenoid dioxygenase (reversible), encoded by ATws_4_1G70890.
- O2, oxygen + 9-cis-Violaxanthin => Xanthoxin + C25-Epoxy-apo-aldehyde in the chloroplast. 9-cis-Violaxanthin:9-cis-epoxycarotenoid dioxygenase, encoded by ATws_4_3G23540.
- Xanthoxin + C25-Epoxy-apo-aldehyde => O2, oxygen + 9-cis-Violaxanthin in the chloroplast. 9-cis-Violaxanthin:9-cis-epoxycarotenoid dioxygenase (reversible), encoded by ATws_4_3G23540.
- O2, oxygen + 9-cis-Violaxanthin => Xanthoxin + C25-Epoxy-apo-aldehyde in the chloroplast. 9-cis-Violaxanthin:9-cis-epoxycarotenoid dioxygenase, encoded by ATws_4_4G25890.
- Xanthoxin + C25-Epoxy-apo-aldehyde => O2, oxygen + 9-cis-Violaxanthin in the chloroplast. 9-cis-Violaxanthin:9-cis-epoxycarotenoid dioxygenase (reversible), encoded by ATws_4_4G25890.
- O2, oxygen + 2 H+, proton + 2 Reduced ferredoxin + alpha-Carotene => H2O, water + 2 Oxidized ferredoxin + Zeinoxanthin in the chloroplast. alpha-carotene,reduced ferredoxin [iron-sulfur] cluster:oxygen 3-oxidoreductase (EC 1.14.15.24), encoded by ATws_4_4G32880.
- H2O, water + [Oxidized NADPH---hemoprotein reductase] + Lutein => O2, oxygen + H+, proton + [Reduced NADPH---hemoprotein reductase] + Zeinoxanthin in the chloroplast. zeinoxanthin,[reduced NADPH---hemoprotein reductase]:oxygen oxidoreductase (3-hydroxylating) (reversible) (EC 1.14.14.158), encoded by ATws_4_3G48380.
- O2, oxygen + 2 H+, proton + 2 Reduced ferredoxin + alpha-Carotene => H2O, water + 2 Oxidized ferredoxin + Zeinoxanthin in the chloroplast. alpha-carotene,reduced ferredoxin [iron-sulfur] cluster:oxygen 3-oxidoreductase (EC 1.14.15.24), encoded by ATws_4_5G51150.
- H2O, water + 2 Oxidized ferredoxin + 3'-Hydroxyechinenone => O2, oxygen + 2 H+, proton + 2 Reduced ferredoxin + Echinenone in the chloroplast. echinenone,reduced ferredoxin [iron-sulfur] cluster:oxygen 3-oxidoreductase (reversible) (EC 1.14.15.24), encoded by ATws_4_4G32880.
- O2, oxygen + H+, proton + [Reduced NADPH---hemoprotein reductase] + Zeinoxanthin => H2O, water + [Oxidized NADPH---hemoprotein reductase] + Lutein in the chloroplast. zeinoxanthin,[reduced NADPH---hemoprotein reductase]:oxygen oxidoreductase (3-hydroxylating) (EC 1.14.14.158), encoded by ATws_4_3G48380.
- H2O, water + 2 Oxidized ferredoxin + 3'-Hydroxyechinenone => O2, oxygen + 2 H+, proton + 2 Reduced ferredoxin + Echinenone in the chloroplast. echinenone,reduced ferredoxin [iron-sulfur] cluster:oxygen 3-oxidoreductase (reversible) (EC 1.14.15.24), encoded by ATws_4_5G51150.
- O2, oxygen + 2 H+, proton + 2 Reduced ferredoxin + beta-Carotene => H2O, water + 2 Oxidized ferredoxin + beta-Cryptoxanthin in the chloroplast. beta-carotene,reduced ferredoxin [iron-sulfur] cluster:oxygen 3-oxidoreductase (EC 1.14.15.24), encoded by ATws_4_4G32880.
- H2O, water + 2 Oxidized ferredoxin + 3-Hydroxyechinenone => O2, oxygen + 2 H+, proton + 2 Reduced ferredoxin + Echinenone in the chloroplast. echinenone,reduced ferredoxin [iron-sulfur] cluster:oxygen 3-oxidoreductase (reversible) (EC 1.14.15.24), encoded by ATws_4_4G32880.
- O2, oxygen + 2 H+, proton + 2 Reduced ferredoxin + beta-Carotene => H2O, water + 2 Oxidized ferredoxin + beta-Cryptoxanthin in the chloroplast. beta-carotene,reduced ferredoxin [iron-sulfur] cluster:oxygen 3-oxidoreductase (EC 1.14.15.24), encoded by ATws_4_5G51150.
- H2O, water + 2 Oxidized ferredoxin + 3-Hydroxyechinenone => O2, oxygen + 2 H+, proton + 2 Reduced ferredoxin + Echinenone in the chloroplast. echinenone,reduced ferredoxin [iron-sulfur] cluster:oxygen 3-oxidoreductase (reversible) (EC 1.14.15.24), encoded by ATws_4_5G51150.
- O2, oxygen + 2 H+, proton + 2 Reduced ferredoxin + beta-Cryptoxanthin => H2O, water + 2 Oxidized ferredoxin + Zeaxanthin in the chloroplast. beta-cryptoxanthin,reduced ferredoxin [iron-sulfur] cluster:oxygen 3-oxidoreductase (EC 1.14.15.24), encoded by ATws_4_4G32880.
- H2O, water + 2 Oxidized ferredoxin + Phoenicoxanthin => O2, oxygen + 2 H+, proton + 2 Reduced ferredoxin + Canthaxanthin in the chloroplast. canthaxanthin,reduced ferredoxin [iron-sulfur] cluster:oxygen 3-oxidoreductase (reversible), encoded by ATws_4_4G32880.
- O2, oxygen + 2 H+, proton + 2 Reduced ferredoxin + beta-Cryptoxanthin => H2O, water + 2 Oxidized ferredoxin + Zeaxanthin in the chloroplast. beta-cryptoxanthin,reduced ferredoxin [iron-sulfur] cluster:oxygen 3-oxidoreductase (EC 1.14.15.24), encoded by ATws_4_5G51150.
- H2O, water + 2 Oxidized ferredoxin + Phoenicoxanthin => O2, oxygen + 2 H+, proton + 2 Reduced ferredoxin + Canthaxanthin in the chloroplast. canthaxanthin,reduced ferredoxin [iron-sulfur] cluster:oxygen 3-oxidoreductase (reversible), encoded by ATws_4_5G51150.
- O2, oxygen + 2 H+, proton + 2 Reduced ferredoxin + Echinenone => H2O, water + 2 Oxidized ferredoxin + 3'-Hydroxyechinenone in the chloroplast. echinenone,reduced ferredoxin [iron-sulfur] cluster:oxygen 3-oxidoreductase (EC 1.14.15.24), encoded by ATws_4_4G32880.
- H2O, water + 2 Oxidized ferredoxin + Adonixanthin => O2, oxygen + 2 H+, proton + 2 Reduced ferredoxin + 3'-Hydroxyechinenone in the chloroplast. 3'-hydroxyechinenone,reduced ferredoxin [iron-sulfur] cluster:oxygen 3-oxidoreductase (reversible) (EC 1.14.15.24), encoded by ATws_4_4G32880.
- O2, oxygen + 2 H+, proton + 2 Reduced ferredoxin + Echinenone => H2O, water + 2 Oxidized ferredoxin + 3'-Hydroxyechinenone in the chloroplast. echinenone,reduced ferredoxin [iron-sulfur] cluster:oxygen 3-oxidoreductase (EC 1.14.15.24), encoded by ATws_4_5G51150.
- H2O, water + 2 Oxidized ferredoxin + Adonixanthin => O2, oxygen + 2 H+, proton + 2 Reduced ferredoxin + 3'-Hydroxyechinenone in the chloroplast. 3'-hydroxyechinenone,reduced ferredoxin [iron-sulfur] cluster:oxygen 3-oxidoreductase (reversible) (EC 1.14.15.24), encoded by ATws_4_5G51150.
- O2, oxygen + 2 H+, proton + 2 Reduced ferredoxin + Echinenone => H2O, water + 2 Oxidized ferredoxin + 3-Hydroxyechinenone in the chloroplast. echinenone,reduced ferredoxin [iron-sulfur] cluster:oxygen 3-oxidoreductase (EC 1.14.15.24), encoded by ATws_4_4G32880.
- H2O, water + 2 Oxidized ferredoxin + Adonixanthin => O2, oxygen + 2 H+, proton + 2 Reduced ferredoxin + 3-Hydroxyechinenone in the chloroplast. 3-hydroxyechinenone,reduced ferredoxin [iron-sulfur] cluster:oxygen 3-oxidoreductase (reversible) (EC 1.14.15.24), encoded by ATws_4_4G32880.
- O2, oxygen + 2 H+, proton + 2 Reduced ferredoxin + Echinenone => H2O, water + 2 Oxidized ferredoxin + 3-Hydroxyechinenone in the chloroplast. echinenone,reduced ferredoxin [iron-sulfur] cluster:oxygen 3-oxidoreductase (EC 1.14.15.24), encoded by ATws_4_5G51150.
- H2O, water + 2 Oxidized ferredoxin + Adonixanthin => O2, oxygen + 2 H+, proton + 2 Reduced ferredoxin + 3-Hydroxyechinenone in the chloroplast. 3-hydroxyechinenone,reduced ferredoxin [iron-sulfur] cluster:oxygen 3-oxidoreductase (reversible) (EC 1.14.15.24), encoded by ATws_4_5G51150.
- O2, oxygen + 2 H+, proton + 2 Reduced ferredoxin + Canthaxanthin => H2O, water + 2 Oxidized ferredoxin + Phoenicoxanthin in the chloroplast. canthaxanthin,reduced ferredoxin [iron-sulfur] cluster:oxygen 3-oxidoreductase, encoded by ATws_4_4G32880.
- H2O, water + 2 Oxidized ferredoxin + Astaxanthin => O2, oxygen + 2 H+, proton + 2 Reduced ferredoxin + Phoenicoxanthin in the chloroplast. phoenicoxanthin,reduced ferredoxin [iron-sulfur] cluster:oxygen 3'-oxidoreductase (reversible), encoded by ATws_4_4G32880.
- O2, oxygen + 2 H+, proton + 2 Reduced ferredoxin + Canthaxanthin => H2O, water + 2 Oxidized ferredoxin + Phoenicoxanthin in the chloroplast. canthaxanthin,reduced ferredoxin [iron-sulfur] cluster:oxygen 3-oxidoreductase, encoded by ATws_4_5G51150.
- H2O, water + 2 Oxidized ferredoxin + Astaxanthin => O2, oxygen + 2 H+, proton + 2 Reduced ferredoxin + Phoenicoxanthin in the chloroplast. phoenicoxanthin,reduced ferredoxin [iron-sulfur] cluster:oxygen 3'-oxidoreductase (reversible), encoded by ATws_4_5G51150.
- O2, oxygen + 2 H+, proton + 2 Reduced ferredoxin + 3'-Hydroxyechinenone => H2O, water + 2 Oxidized ferredoxin + Adonixanthin in the chloroplast. 3'-hydroxyechinenone,reduced ferredoxin [iron-sulfur] cluster:oxygen 3-oxidoreductase (EC 1.14.15.24), encoded by ATws_4_4G32880.
- H2O, water + [Oxidized NADPH---hemoprotein reductase] + alpha-Cryptoxanthin => O2, oxygen + H+, proton + [Reduced NADPH---hemoprotein reductase] + alpha-Carotene in the chloroplast. alpha-carotene,[reduced NADPH---hemoprotein reductase]:oxygen oxidoreductase (3-hydroxylating) (reversible) (EC 1.14.14.158), encoded by ATws_4_3G48380.
- O2, oxygen + 2 H+, proton + 2 Reduced ferredoxin + 3'-Hydroxyechinenone => H2O, water + 2 Oxidized ferredoxin + Adonixanthin in the chloroplast. 3'-hydroxyechinenone,reduced ferredoxin [iron-sulfur] cluster:oxygen 3-oxidoreductase (EC 1.14.15.24), encoded by ATws_4_5G51150.
- H2O, water + 2 Oxidized ferredoxin + Lutein => O2, oxygen + 2 H+, proton + 2 Reduced ferredoxin + alpha-Cryptoxanthin in the chloroplast. alpha-cryptoxanthin,reduced ferredoxin [iron-sulfur] cluster:oxygen 3-oxidoreductase (reversible) (EC 1.14.15.24), encoded by ATws_4_4G32880.
- O2, oxygen + 2 H+, proton + 2 Reduced ferredoxin + 3-Hydroxyechinenone => H2O, water + 2 Oxidized ferredoxin + Adonixanthin in the chloroplast. 3-hydroxyechinenone,reduced ferredoxin [iron-sulfur] cluster:oxygen 3-oxidoreductase (EC 1.14.15.24), encoded by ATws_4_4G32880.
- H2O, water + 2 Oxidized ferredoxin + Lutein => O2, oxygen + 2 H+, proton + 2 Reduced ferredoxin + alpha-Cryptoxanthin in the chloroplast. alpha-cryptoxanthin,reduced ferredoxin [iron-sulfur] cluster:oxygen 3-oxidoreductase (reversible) (EC 1.14.15.24), encoded by ATws_4_5G51150.
- O2, oxygen + 2 H+, proton + 2 Reduced ferredoxin + 3-Hydroxyechinenone => H2O, water + 2 Oxidized ferredoxin + Adonixanthin in the chloroplast. 3-hydroxyechinenone,reduced ferredoxin [iron-sulfur] cluster:oxygen 3-oxidoreductase (EC 1.14.15.24), encoded by ATws_4_5G51150.
- O2, oxygen + 2 H+, proton + 2 Reduced ferredoxin + Phoenicoxanthin => H2O, water + 2 Oxidized ferredoxin + Astaxanthin in the chloroplast. phoenicoxanthin,reduced ferredoxin [iron-sulfur] cluster:oxygen 3'-oxidoreductase, encoded by ATws_4_4G32880.
- O2, oxygen + 2 H+, proton + 2 Reduced ferredoxin + Phoenicoxanthin => H2O, water + 2 Oxidized ferredoxin + Astaxanthin in the chloroplast. phoenicoxanthin,reduced ferredoxin [iron-sulfur] cluster:oxygen 3'-oxidoreductase, encoded by ATws_4_5G51150.
- O2, oxygen + H+, proton + [Reduced NADPH---hemoprotein reductase] + alpha-Carotene => H2O, water + [Oxidized NADPH---hemoprotein reductase] + alpha-Cryptoxanthin in the chloroplast. alpha-carotene,[reduced NADPH---hemoprotein reductase]:oxygen oxidoreductase (3-hydroxylating) (EC 1.14.14.158), encoded by ATws_4_3G48380.
- NADPH + [Oxidized NADPH---hemoprotein reductase] => NADP+ + [Reduced NADPH---hemoprotein reductase] in the chloroplast. cytochrome P-450 reductase (EC 1.6.2.4), no gene assigned. Probably in the ER; noother way to reduce this compound was found
- NADP+ + [Reduced NADPH---hemoprotein reductase] => NADPH + [Oxidized NADPH---hemoprotein reductase] in the chloroplast. cytochrome P-450 reductase (reversible) (EC 1.6.2.4), no gene assigned. Probably in the ER; noother way to reduce this compound was found
- O2, oxygen + 2 H+, proton + 2 Reduced ferredoxin + alpha-Cryptoxanthin => H2O, water + 2 Oxidized ferredoxin + Lutein in the chloroplast. alpha-cryptoxanthin,reduced ferredoxin [iron-sulfur] cluster:oxygen 3-oxidoreductase (EC 1.14.15.24), encoded by ATws_4_4G32880.
- O2, oxygen + 2 H+, proton + 2 Reduced ferredoxin + alpha-Cryptoxanthin => H2O, water + 2 Oxidized ferredoxin + Lutein in the chloroplast. alpha-cryptoxanthin,reduced ferredoxin [iron-sulfur] cluster:oxygen 3-oxidoreductase (EC 1.14.15.24), encoded by ATws_4_5G51150.
- O2, oxygen + 9-cis-Epoxycarotenoid => Xanthoxin + 12'-apo-Carotenal in the chloroplast. 9-cis-epoxycarotenoid 11,12-dioxygenase, encoded by ATws_4_1G70890.
- Xanthoxin + 12'-apo-Carotenal => O2, oxygen + 9-cis-Epoxycarotenoid in the chloroplast. 9-cis-epoxycarotenoid 11,12-dioxygenase (reversible), encoded by ATws_4_1G70890.
- O2, oxygen + 9-cis-Epoxycarotenoid => Xanthoxin + 12'-apo-Carotenal in the chloroplast. 9-cis-epoxycarotenoid 11,12-dioxygenase, encoded by ATws_4_3G23540.
- Xanthoxin + 12'-apo-Carotenal => O2, oxygen + 9-cis-Epoxycarotenoid in the chloroplast. 9-cis-epoxycarotenoid 11,12-dioxygenase (reversible), encoded by ATws_4_3G23540.
- O2, oxygen + 9-cis-Epoxycarotenoid => Xanthoxin + 12'-apo-Carotenal in the chloroplast. 9-cis-epoxycarotenoid 11,12-dioxygenase, encoded by ATws_4_4G25890.
- Xanthoxin + 12'-apo-Carotenal => O2, oxygen + 9-cis-Epoxycarotenoid in the chloroplast. 9-cis-epoxycarotenoid 11,12-dioxygenase (reversible), encoded by ATws_4_4G25890.
- 2 O2, oxygen + 4 H+, proton + 4 Reduced ferredoxin + beta-Carotene => 2 H2O, water + 4 Oxidized ferredoxin + Zeaxanthin in the chloroplast. beta-carotene,reduced ferredoxin [iron-sulfur] cluster:oxygen 3-oxidoreductase (EC 1.14.15.24), encoded by ATws_4_4G32880.
- 2 O2, oxygen + 4 H+, proton + 4 Reduced ferredoxin + Zeaxanthin => 2 H2O, water + 4 Oxidized ferredoxin + Violaxanthin in the chloroplast. zeaxanthin,NADH:oxygen oxidoreductase (EC 1.14.15.21), encoded by ATws_4_5G65460.
- Ascorbate + Violaxanthin => H2O, water + Dehydroascorbate + Antheraxanthin in the chloroplast. violaxanthin:ascorbate oxidoreductase (EC 1.23.5.1), encoded by ATws_4_1G17480.
- Ascorbate + Antheraxanthin => H2O, water + Dehydroascorbate + Zeaxanthin in the chloroplast. antheraxanthin:ascorbate oxidoreductase (EC 1.23.5.1), encoded by ATws_4_1G17480.
- 2 O2, oxygen + 4 H+, proton + 4 Reduced ferredoxin + beta-Carotene => 2 H2O, water + 4 Oxidized ferredoxin + Zeaxanthin in the chloroplast. beta-carotene,reduced ferredoxin [iron-sulfur] cluster:oxygen 3-oxidoreductase (EC 1.14.15.24), encoded by ATws_4_5G51150.
- Lycopene => gamma-carotene in the chloroplast. carotenoid beta-end group lyase (decyclizing) (EC 5.5.1.19), no gene assigned.
- gamma-carotene => beta-Carotene in the chloroplast. carotenoid beta-end group lyase (decyclizing) (EC 5.5.1.19), no gene assigned.
- Lycopene => delta-Carotene in the chloroplast. carotenoid psi-end group lyase (decyclizing); 5.5.1.18, encoded by ATws_4_5G55460.
- delta-Carotene => alpha-Carotene in the chloroplast. carotenoid beta-end group lyase (decyclizing); 5.5.1.19, no gene assigned.
- delta-Carotene => epsilon-Carotene in the chloroplast. carotenoid psi-end group lyase (decyclizing); 5.5.1.18, encoded by ATws_4_5G55460.
- epsilon-Carotene => delta-Carotene in the chloroplast. carotenoid psi-end group lyase (decyclizing); 5.5.1.18 (reversible), encoded by ATws_4_5G55460.
- all-trans-Neurosporene => alpha-Zeacarotene in the chloroplast. carotenoid psi-end group lyase (decyclizing); 5.5.1.18, encoded by ATws_4_5G55460.
- alpha-Zeacarotene => all-trans-Neurosporene in the chloroplast. carotenoid psi-end group lyase (decyclizing); 5.5.1.18 (reversible), encoded by ATws_4_5G55460.
- 15-cis-Phytoene + 2 Plastoquinone-9 => 2 Plastoquinol-9 + 9,15,9'-tricis-zeta-Carotene in the chloroplast. 15-cis-phytoene:plastoquinone oxidoreductase (EC 1.3.5.5), encoded by ATws_4_4G20830.
- 9,15,9'-tricis-zeta-Carotene => 9,9'-dicis-zeta-Carotene in the chloroplast. 9,15,9'-tricis-zeta-carotene cis-trans-isomerase, encoded by ATws_4_1G19850.
- 9,9'-dicis-zeta-Carotene => 9,15,9'-tricis-zeta-Carotene in the chloroplast. 9,15,9'-tricis-zeta-carotene cis-trans-isomerase (reversible), encoded by ATws_4_1G19850.
- 15-cis-Phytoene + Plastoquinone-9 => Plastoquinol-9 + 15,9'-dicis-Phytofluene in the chloroplast. 15-cis-phytoene:plastoquinone oxidoreductase (EC 1.3.5.5), encoded by ATws_4_4G20830.
- Plastoquinone-9 + 15,9'-dicis-Phytofluene => Plastoquinol-9 + 9,15,9'-tricis-zeta-Carotene in the chloroplast. 15,9'-dicis-phytofluene:plastoquinone oxidoreductase (EC 1.3.5.5), encoded by ATws_4_4G20830.